De Novo Triacylglycerol Biosynthesis TG(i-21:0/16:0/i-18:0) (SMP0040877, PW041781)

Organism: Homo sapiens
Category: Metabolic

Summary:
A triglyceride (TG, triacylglycerol, TAG, or triacylglyceride) is an ester derived from glycerol and three fatty acids. Triglycerides are the main constituents of body fat in humans and other animals, as well as vegetable fat. They are also present in the blood to enable the bidirectional transference of adipose fat and blood glucose from the liver, and are a major component of human skin oils. (Wikipedia) De novo biosynthesis of triglycerides is also known as the phosphatidic acid pathway, and it is mainly associated with the liver and adipose tissue. All membrane-localized enzymes are coloured dark green in the image. First, dihydroxyacetone phosphate (or glycerone phosphate) from glycolysis is used by the cytosolic enzyme glycerol-3-phosphate dehydrogenase [NAD(+)] to synthesize sn-glycerol 3-phosphate. Second, the mitochondrial outer membrane enzyme glycerol-3-phosphate acyltransferase esterifies an acyl-group to the sn-1 position of sn-glycerol 3-phosphate to form 1-acyl-sn-glycerol 3-phosphate (lysophosphatidic acid or LPA). The next three steps are localized to the endoplasmic reticulum membrane. The enzyme 1-acyl-sn-glycerol-3-phosphate acyltransferase converts LPA into phosphatidic acid (1,2-diacyl-sn-glycerol 3-phosphate) by esterifying an acyl-group to the sn-2 position of the glycerol backbone. Next, magnesium-dependent phosphatidate phosphatase catalyzes the conversion of phosphatidic acid into diacylglycerol. Last, the enzyme diacylglycerol O-acyltransferase synthesizes triacylglycerol from diacylglycerol and a fatty acyl-CoA.

Steps:
1. NADH + Dihydroxyacetone phosphate + Hydrogen Ion => NAD + Glycerol 3-phosphate; catalysed by Glycerol-3-phosphate dehydrogenase [NAD(+)], cytoplasmic (GPD1)
2. Isoheneicosanoyl-CoA + Glycerol 3-phosphate => Coenzyme A + LPA(i-21:0/0:0); catalysed by Glycerol-3-phosphate acyltransferase 1, mitochondrial (GPAM)
3. Palmityl-CoA + LPA(i-21:0/0:0) => Coenzyme A + PA(i-21:0/16:0); catalysed by 1-acyl-sn-glycerol-3-phosphate acyltransferase alpha (AGPAT1)
4. Water + PA(i-21:0/16:0) => DG(i-21:0/16:0/0:0) + Phosphate; catalysed by Phosphatidate phosphatase LPIN1 (LPIN1)
5. Isooctadecanoyl-CoA + DG(i-21:0/16:0/0:0) => Coenzyme A + TG(i-21:0/16:0/i-18:0); catalysed by Diacylglycerol O-acyltransferase 1 (DGAT1)

Linked pathways:
Glycolysis via Dihydroxyacetone phosphate

Proteins:
Glycerol-3-phosphate acyltransferase 1, mitochondrial (GPAM, Q9HCL2); Glycerol-3-phosphate dehydrogenase [NAD(+)], cytoplasmic (GPD1, P21695); 1-acyl-sn-glycerol-3-phosphate acyltransferase alpha (AGPAT1, Q99943); Diacylglycerol O-acyltransferase 1 (DGAT1, O75907); Phosphatidate phosphatase LPIN1 (LPIN1, Q14693)

Metabolites:
Coenzyme A; DG(i-21:0/16:0/0:0); Dihydroxyacetone phosphate; Glycerol 3-phosphate; Hydrogen Ion; Isoheneicosanoyl-CoA; Isooctadecanoyl-CoA; LPA(i-21:0/0:0); NAD; NADH; PA(i-21:0/16:0); Palmityl-CoA; Phosphate; TG(i-21:0/16:0/i-18:0); Water

References:
PMID 18238778, PMID 21873652, PMID 16214399, PMID 8944226, PMID 24549054, PMID 7772607, PMID 14702039, PMID 17974005